A KEGG organism pathway
Organism: Burkholderia pseudomallei MSHR346 (Prokaryotes > Bacteria > Betaproteobacteria > Burkholderia) (part 1 of 3)
Derived from the reference map by orthology, which does not show that the pathway is active here.

Reaction sequence 1
Step 1: L-Glutamate <=> L-Glutamyl-tRNA(Glu). tRNA(Glu) + L-Glutamate + ATP <=> L-Glutamyl-tRNA(Glu) + Diphosphate + AMP (R05578, EC 6.1.1.17). Catalysed by glutamyl-tRNA synthetase: gltX (GBP346_A2609).
Step 2: L-Glutamyl-tRNA(Glu) <=> (S)-4-Amino-5-oxopentanoate. L-Glutamyl-tRNA(Glu) + NADPH + H+ <=> (S)-4-Amino-5-oxopentanoate + tRNA(Glu) + NADP+ (R04109, EC 1.2.1.70). Catalysed by glutamyl-tRNA reductase: hemA (GBP346_A3763).
Step 3: (S)-4-Amino-5-oxopentanoate <=> 5-Aminolevulinate. 5-Aminolevulinate <=> (S)-4-Amino-5-oxopentanoate (R02272, EC 5.4.3.8). Catalysed by glutamate-1-semialdehyde 2,1-aminomutase: hemL (GBP346_A3201), GBP346_B2414.
Step 4: 5-Aminolevulinate <=> Porphobilinogen. 2 5-Aminolevulinate <=> Porphobilinogen + 2 H2O (R00036, EC 4.2.1.24). Catalysed by porphobilinogen synthase: hemB (GBP346_A3901).
Step 5: Porphobilinogen <=> Hydroxymethylbilane. 4 Porphobilinogen + H2O <=> Hydroxymethylbilane + 4 Ammonia (R00084, EC 2.5.1.61). Catalysed by hydroxymethylbilane synthase: hemC (GBP346_A1069).
Step 6: Hydroxymethylbilane <=> Uroporphyrinogen III. Hydroxymethylbilane <=> Uroporphyrinogen III + H2O (R03165, EC 4.2.1.75). Catalysed by uroporphyrinogen III methyltransferase / synthase: GBP346_A1070.
Step 7: Uroporphyrinogen III <=> Coproporphyrinogen III. Uroporphyrinogen III <=> Coproporphyrinogen III + 4 CO2 (R03197, EC 4.1.1.37). Catalysed by uroporphyrinogen decarboxylase: hemE (GBP346_A4137).
Step 8: Coproporphyrinogen III <=> Protoporphyrinogen IX. Coproporphyrinogen III + Oxygen <=> Protoporphyrinogen IX + 2 CO2 + 2 H2O (R03220, EC 1.3.3.3). Catalysed by coproporphyrinogen III oxidase: hemF (GBP346_A1255). Alternatively: Coproporphyrinogen III + 2 S-Adenosyl-L-methionine <=> Protoporphyrinogen IX + 2 CO2 + 2 L-Methionine + 2 5'-Deoxyadenosine (R06895, EC 1.3.98.3). Catalysed by oxygen-independent coproporphyrinogen III oxidase: hemN_1 (GBP346_A2876), hemN_2 (GBP346_A3241).
Step 9: Protoporphyrinogen IX => Protoporphyrin. Protoporphyrinogen IX + 3 Oxygen <=> Protoporphyrin + 3 Hydrogen peroxide (R03222, EC 1.3.3.4). Catalysed by protoporphyrinogen/coproporphyrinogen III oxidase: GBP346_B1055. Alternatively: Protoporphyrinogen IX + 3 Acceptor <=> Protoporphyrin + 3 Reduced acceptor (R12605, EC 1.3.99.-). Catalysed by protoporphyrinogen IX oxidase: GBP346_A3590.
Step 10: Protoporphyrin <=> Heme. Protoporphyrin + Fe2+ <=> Heme + 2 H+ (R00310, EC 4.98.1.1). Catalysed by protoporphyrin/coproporphyrin ferrochelatase: hemH (GBP346_A3461).

Reaction sequence 2
Step 1: Pyruvate <=> (S)-2-Acetolactate. (S)-2-Acetolactate + CO2 <=> 2 Pyruvate (R00226, EC 2.2.1.6). Catalysed by acetolactate synthase I/II/III large subunit: ilvB (GBP346_A1297), GBP346_A4105, GBP346_B0570, GBP346_B1991, GBP346_B3233; acetolactate synthase I/III small subunit: ilvN (GBP346_A1298).
Step 2: (S)-2-Acetolactate <=> 3-Hydroxy-3-methyl-2-oxobutanoic acid (R05071, EC 1.1.1.86). Catalysed by ketol-acid reductoisomerase: ilvC_1 (GBP346_A1299), ilvC_2 (GBP346_B3103).
Step 3: 3-Hydroxy-3-methyl-2-oxobutanoic acid <=> (R)-2,3-Dihydroxy-3-methylbutanoate. (R)-2,3-Dihydroxy-3-methylbutanoate + NADP+ <=> 3-Hydroxy-3-methyl-2-oxobutanoic acid + NADPH + H+ (R04440, EC 1.1.1.86). Catalysed by ketol-acid reductoisomerase: ilvC_1, ilvC_2.
Alternative to steps 2-3: (S)-2-Acetolactate => (R)-2,3-Dihydroxy-3-methylbutanoate. (R)-2,3-Dihydroxy-3-methylbutanoate + NADP+ <=> (S)-2-Acetolactate + NADPH + H+ (R04439, EC 1.1.1.86). Catalysed by ketol-acid reductoisomerase: ilvC_1, ilvC_2.
Step 4: (R)-2,3-Dihydroxy-3-methylbutanoate <=> 3-Methyl-2-oxobutanoic acid. (R)-2,3-Dihydroxy-3-methylbutanoate <=> 3-Methyl-2-oxobutanoic acid + H2O (R04441, EC 4.2.1.9). Catalysed by dihydroxy-acid dehydratase: ilvD (GBP346_A1014).
Step 5: 3-Methyl-2-oxobutanoic acid <=> L-Valine. L-Valine + 2-Oxoglutarate <=> 3-Methyl-2-oxobutanoic acid + L-Glutamate (R01214, EC 2.6.1.42). Catalysed by branched-chain amino acid aminotransferase: ilvE_1 (GBP346_A0757), ilvE_2 (GBP346_B1897).
Step 6: New starting compound: 2-Oxobutanoate <=> (S)-2-Aceto-2-hydroxybutanoate. Pyruvate + 2-Oxobutanoate <=> (S)-2-Aceto-2-hydroxybutanoate + CO2 (R08648, EC 2.2.1.6). Catalysed by acetolactate synthase I/II/III large subunit: ilvB, GBP346_A4105, GBP346_B0570, GBP346_B1991, GBP346_B3233; acetolactate synthase I/III small subunit: ilvN.
Step 7: (S)-2-Aceto-2-hydroxybutanoate <=> (R)-3-Hydroxy-3-methyl-2-oxopentanoate (R05069, EC 1.1.1.86). Catalysed by ketol-acid reductoisomerase: ilvC_1, ilvC_2.
Step 8: (R)-3-Hydroxy-3-methyl-2-oxopentanoate <=> (R)-2,3-Dihydroxy-3-methylpentanoate. (R)-2,3-Dihydroxy-3-methylpentanoate + NADP+ <=> (R)-3-Hydroxy-3-methyl-2-oxopentanoate + NADPH + H+ (R05068, EC 1.1.1.86). Catalysed by ketol-acid reductoisomerase: ilvC_1, ilvC_2.
Step 9: (R)-2,3-Dihydroxy-3-methylpentanoate <=> (S)-3-Methyl-2-oxopentanoic acid. (R)-2,3-Dihydroxy-3-methylpentanoate <=> (S)-3-Methyl-2-oxopentanoic acid + H2O (R05070, EC 4.2.1.9). Catalysed by dihydroxy-acid dehydratase: ilvD.
Step 10: (S)-3-Methyl-2-oxopentanoic acid <=> L-Isoleucine. L-Isoleucine + 2-Oxoglutarate <=> (S)-3-Methyl-2-oxopentanoic acid + L-Glutamate (R02199, EC 2.6.1.42). Catalysed by branched-chain amino acid aminotransferase: ilvE_1, ilvE_2.

Reaction sequence 3
Step 1: 5-Phospho-alpha-D-ribose 1-diphosphate <=> 1-(5-Phospho-D-ribosyl)-ATP. 1-(5-Phospho-D-ribosyl)-ATP + Diphosphate <=> ATP + 5-Phospho-alpha-D-ribose 1-diphosphate (R01071, EC 2.4.2.17). Catalysed by ATP phosphoribosyltransferase: hisG (GBP346_A3852); ATP phosphoribosyltransferase regulatory subunit: hisZ (GBP346_A2287).
Step 2: 1-(5-Phospho-D-ribosyl)-ATP <=> Phosphoribosyl-AMP. 1-(5-Phospho-D-ribosyl)-ATP + H2O <=> Phosphoribosyl-AMP + Diphosphate (R04035, EC 3.6.1.31). Catalysed by phosphoribosyl-ATP pyrophosphohydrolase: hisE (GBP346_A3843).
Step 3: Phosphoribosyl-AMP <=> 5-(5-Phospho-D-ribosylaminoformimino)-1-(5-phosphoribosyl)-imidazole-4-carboxamide. Phosphoribosyl-AMP + H2O <=> 5-(5-Phospho-D-ribosylaminoformimino)-1-(5-phosphoribosyl)-imidazole-4-carboxamide (R04037, EC 3.5.4.19). Catalysed by phosphoribosyl-AMP cyclohydrolase: hisI (GBP346_A3844).
Step 4: 5-(5-Phospho-D-ribosylaminoformimino)-1-(5-phosphoribosyl)-imidazole-4-carboxamide <=> N-(5'-Phospho-D-1'-ribulosylformimino)-5-amino-1-(5''-phospho-D-ribosyl)-4-imidazolecarboxamide (R04640, EC 5.3.1.16). Catalysed by phosphoribosylformimino-5-aminoimidazole carboxamide ribotide isomerase: hisA (GBP346_A3846).
Step 5: N-(5'-Phospho-D-1'-ribulosylformimino)-5-amino-1-(5''-phospho-D-ribosyl)-4-imidazolecarboxamide <=> D-erythro-1-(Imidazol-4-yl)glycerol 3-phosphate. N-(5'-Phospho-D-1'-ribulosylformimino)-5-amino-1-(5''-phospho-D-ribosyl)-4-imidazolecarboxamide + L-Glutamine <=> D-erythro-1-(Imidazol-4-yl)glycerol 3-phosphate + 1-(5'-Phosphoribosyl)-5-amino-4-imidazolecarboxamide + L-Glutamate (R04558, EC 4.3.2.10). Catalysed by imidazole glycerol-phosphate synthase subunit HisF: hisF (GBP346_A3845); imidazole glycerol-phosphate synthase subunit HisH: hisH (GBP346_A3847).
Step 6: D-erythro-1-(Imidazol-4-yl)glycerol 3-phosphate <=> 3-(Imidazol-4-yl)-2-oxopropyl phosphate. D-erythro-1-(Imidazol-4-yl)glycerol 3-phosphate <=> 3-(Imidazol-4-yl)-2-oxopropyl phosphate + H2O (R03457, EC 4.2.1.19). Catalysed by imidazoleglycerol-phosphate dehydratase: hisB (GBP346_A3849).
Step 7: 3-(Imidazol-4-yl)-2-oxopropyl phosphate <=> L-Histidinol phosphate. L-Histidinol phosphate + 2-Oxoglutarate <=> 3-(Imidazol-4-yl)-2-oxopropyl phosphate + L-Glutamate (R03243, EC 2.6.1.9). Catalysed by histidinol-phosphate aminotransferase: hisC_1 (GBP346_A0493), GBP346_A2039, hisC_2 (GBP346_A3850), GBP346_B0303.
Step 8: L-Histidinol phosphate <=> L-Histidinol. L-Histidinol phosphate + H2O <=> L-Histidinol + Orthophosphate (R03013, EC 3.1.3.15). Catalysed by histidinol-phosphatase: GBP346_A3448.
Step 9: L-Histidinol <=> L-Histidinal. L-Histidinol + NAD+ <=> L-Histidinal + NADH + H+ (R03012, EC 1.1.1.23). Catalysed by histidinol dehydrogenase: hisD (GBP346_A3851).
Step 10: L-Histidinal <=> L-Histidine. L-Histidinal + H2O + NAD+ <=> L-Histidine + NADH + H+ (R01163, EC 1.1.1.23). Catalysed by histidinol dehydrogenase: hisD.

Reaction sequence 4
Step 1: Chorismate <=> 4-Hydroxybenzoate. 4-Hydroxybenzoate + Pyruvate <=> Chorismate (R01302, EC 4.1.3.40). Catalysed by chorismate lyase: GBP346_A1187, GBP346_B2329.
Step 2: 4-Hydroxybenzoate + all-trans-Polyprenyl diphosphate <=> 4-Hydroxy-3-polyprenylbenzoate. all-trans-Polyprenyl diphosphate + 4-Hydroxybenzoate <=> 4-Hydroxy-3-polyprenylbenzoate + Diphosphate (R05000, EC 2.5.1.39). Catalysed by 4-hydroxybenzoate polyprenyltransferase: ubiA (GBP346_A3492).
Step 3: 4-Hydroxy-3-polyprenylbenzoate <=> 2-Polyprenylphenol. 2-Polyprenylphenol + CO2 <=> 4-Hydroxy-3-polyprenylbenzoate (R04985, EC 4.1.1.98). Catalysed by 4-hydroxy-3-polyprenylbenzoate decarboxylase: GBP346_A3212; flavin prenyltransferase: GBP346_A3767.
Step 4: 2-Polyprenylphenol <=> 2-Polyprenyl-6-hydroxyphenol. 2-Polyprenylphenol + NADPH + H+ + Oxygen <=> 2-Polyprenyl-6-hydroxyphenol + NADP+ + H2O (R08768, EC 1.14.13.240). Catalysed by 2-polyprenylphenol 6-hydroxylase: GBP346_A3739.
Step 5: 2-Polyprenyl-6-hydroxyphenol <=> 2-Polyprenyl-6-methoxyphenol. 2-Polyprenyl-6-hydroxyphenol + S-Adenosyl-L-methionine <=> 2-Polyprenyl-6-methoxyphenol + S-Adenosyl-L-homocysteine (R08769, EC 2.1.1.222). Catalysed by 2-polyprenyl-6-hydroxyphenyl methylase / 3-demethylubiquinone-9 3-methyltransferase: ubiG (GBP346_A3071).
Step 6: 2-Polyprenyl-6-methoxyphenol <=> 2-Methoxy-6-all-trans-polyprenyl-1,4-benzoquinol. 2-Polyprenyl-6-methoxyphenol + Oxygen <=> 2-Methoxy-6-all-trans-polyprenyl-1,4-benzoquinol + H2O (R12658, EC 1.14.13.-). Catalysed by 2-octaprenyl-6-methoxyphenol hydroxylase: GBP346_A3535.
Step 7: 2-Methoxy-6-all-trans-polyprenyl-1,4-benzoquinol <=> 5-Methoxy-2-methyl-3-(all-trans-polyprenyl)benzene-1,4-diol. S-Adenosyl-L-methionine + 2-Methoxy-6-all-trans-polyprenyl-1,4-benzoquinol <=> S-Adenosyl-L-homocysteine + 5-Methoxy-2-methyl-3-(all-trans-polyprenyl)benzene-1,4-diol (R09737, EC 2.1.1.201). Catalysed by demethylmenaquinone methyltransferase / 2-methoxy-6-polyprenyl-1,4-benzoquinol methylase: GBP346_A0595.
Step 8: 5-Methoxy-2-methyl-3-(all-trans-polyprenyl)benzene-1,4-diol <=> 3-Demethylubiquinol. 5-Methoxy-2-methyl-3-(all-trans-polyprenyl)benzene-1,4-diol + Reduced acceptor + Oxygen <=> 3-Demethylubiquinol + Acceptor + H2O (R12067, EC 1.14.99.60). Catalysed by 3-demethoxyubiquinol 3-hydroxylase: GBP346_A3708.
Step 9: 3-Demethylubiquinol <=> Ubiquinol. S-Adenosyl-L-methionine + 3-Demethylubiquinol <=> S-Adenosyl-L-homocysteine + Ubiquinol (R12657, EC 2.1.1.64). Catalysed by 2-polyprenyl-6-hydroxyphenyl methylase / 3-demethylubiquinone-9 3-methyltransferase: ubiG.

Reaction sequence 5
Step 1: Chorismate <=> 4-Hydroxybenzoate. Reaction R01302 (GBP346_A1187, GBP346_B2329), as in step 1 of reaction sequence 4.
Step 2: 4-Hydroxybenzoate + all-trans-Polyprenyl diphosphate <=> 4-Hydroxy-3-polyprenylbenzoate. Reaction R05000 (ubiA), as in step 2 of reaction sequence 4.
Step 3: 4-Hydroxy-3-polyprenylbenzoate <=> 2-Polyprenylphenol. Reaction R04985 (GBP346_A3212, GBP346_A3767), as in step 3 of reaction sequence 4.
Step 4: 2-Polyprenylphenol <=> 2-Polyprenyl-6-hydroxyphenol. 2-Polyprenylphenol + Prephenate + Acceptor <=> 2-Polyprenyl-6-hydroxyphenol + Phenylpyruvate + CO2 + Reduced acceptor (R13439, EC 1.97.1.15). Catalysed by 2-(all-trans-polyprenyl)phenol 6-hydroxylase (prephenate) UbiU: GBP346_A2871; 2-(all-trans-polyprenyl)phenol 6-hydroxylase (prephenate) UbiV: yhbV (GBP346_A2870).
Step 5: 2-Polyprenyl-6-hydroxyphenol <=> 2-Polyprenyl-6-methoxyphenol. Reaction R08769 (ubiG), as in step 5 of reaction sequence 4.
Step 6: 2-Polyprenyl-6-methoxyphenol <=> 2-Methoxy-6-all-trans-polyprenyl-1,4-benzoquinol. 2-Polyprenyl-6-methoxyphenol + Prephenate + Acceptor <=> 2-Methoxy-6-all-trans-polyprenyl-1,4-benzoquinol + Phenylpyruvate + CO2 + Reduced acceptor (R13440, EC 1.97.1.15). Catalysed by 2-(all-trans-polyprenyl)phenol 6-hydroxylase (prephenate) UbiU: GBP346_A2871; 2-(all-trans-polyprenyl)phenol 6-hydroxylase (prephenate) UbiV: yhbV.
Step 7: 2-Methoxy-6-all-trans-polyprenyl-1,4-benzoquinol <=> 5-Methoxy-2-methyl-3-(all-trans-polyprenyl)benzene-1,4-diol. Reaction R09737 (GBP346_A0595), as in step 7 of reaction sequence 4.
Step 8: 5-Methoxy-2-methyl-3-(all-trans-polyprenyl)benzene-1,4-diol <=> 3-Demethylubiquinol. 5-Methoxy-2-methyl-3-(all-trans-polyprenyl)benzene-1,4-diol + Prephenate + Acceptor <=> 3-Demethylubiquinol + Phenylpyruvate + CO2 + Reduced acceptor (R13441, EC 1.97.1.15). Catalysed by 2-(all-trans-polyprenyl)phenol 6-hydroxylase (prephenate) UbiU: GBP346_A2871; 2-(all-trans-polyprenyl)phenol 6-hydroxylase (prephenate) UbiV: yhbV.
Step 9: 3-Demethylubiquinol <=> Ubiquinol. Reaction R12657 (ubiG), as in step 9 of reaction sequence 4.

Reaction sequence 6
Step 1: Phosphoenolpyruvate + D-Erythrose 4-phosphate <=> 2-Dehydro-3-deoxy-D-arabino-heptonate 7-phosphate. Phosphoenolpyruvate + D-Erythrose 4-phosphate + H2O <=> 2-Dehydro-3-deoxy-D-arabino-heptonate 7-phosphate + Orthophosphate (R01826, EC 2.5.1.54). Catalysed by 3-deoxy-7-phosphoheptulonate synthase: GBP346_A3470, GBP346_B1081.
Step 2: 2-Dehydro-3-deoxy-D-arabino-heptonate 7-phosphate <=> 3-Dehydroquinate. 2-Dehydro-3-deoxy-D-arabino-heptonate 7-phosphate <=> 3-Dehydroquinate + Orthophosphate (R03083, EC 4.2.3.4). Catalysed by 3-dehydroquinate synthase: aroB (GBP346_A3884).
Step 3: 3-Dehydroquinate <=> 3-Dehydroshikimate. 3-Dehydroquinate <=> 3-Dehydroshikimate + H2O (R03084, EC 4.2.1.10). Catalysed by 3-dehydroquinate dehydratase II: aroQ_1 (GBP346_A3647), aroQ_2 (GBP346_B3155).
Step 4: 3-Dehydroshikimate <=> Shikimate. Shikimate + NADP+ <=> 3-Dehydroshikimate + NADPH + H+ (R02413, EC 1.1.1.25). Catalysed by shikimate dehydrogenase: aroE (GBP346_A3640).
Step 5: Shikimate <=> Shikimate 3-phosphate. ATP + Shikimate <=> ADP + Shikimate 3-phosphate (R02412, EC 2.7.1.71). Catalysed by shikimate kinase: aroK_2 (GBP346_A3885).
Step 6: Shikimate 3-phosphate <=> 5-O-(1-Carboxyvinyl)-3-phosphoshikimate. Phosphoenolpyruvate + Shikimate 3-phosphate <=> Orthophosphate + 5-O-(1-Carboxyvinyl)-3-phosphoshikimate (R03460, EC 2.5.1.19). Catalysed by 3-phosphoshikimate 1-carboxyvinyltransferase: GBP346_A0650, GBP346_A0651, aroA (GBP346_A3064).
Step 7: 5-O-(1-Carboxyvinyl)-3-phosphoshikimate <=> Chorismate. 5-O-(1-Carboxyvinyl)-3-phosphoshikimate <=> Chorismate + Orthophosphate (R01714, EC 4.2.3.5). Catalysed by chorismate synthase: aroC (GBP346_A1735).

Reaction sequence 7
Step 1: Chorismate <=> Anthranilate. Chorismate + Ammonia <=> Anthranilate + Pyruvate + H2O (R00985, EC 4.1.3.27). Catalysed by anthranilate synthase component I: trpE (GBP346_A3730); anthranilate synthase component II: GBP346_A3731. Alternatively: Chorismate + L-Glutamine <=> Anthranilate + Pyruvate + L-Glutamate (R00986, EC 4.1.3.27). Catalysed by anthranilate synthase component I: trpE; anthranilate synthase component II: GBP346_A3731.
Step 2: Anthranilate <=> N-(5-Phospho-D-ribosyl)anthranilate. N-(5-Phospho-D-ribosyl)anthranilate + Diphosphate <=> Anthranilate + 5-Phospho-alpha-D-ribose 1-diphosphate (R01073, EC 2.4.2.18). Catalysed by anthranilate phosphoribosyltransferase: trpD (GBP346_A3732).
Step 3: N-(5-Phospho-D-ribosyl)anthranilate <=> 1-(2-Carboxyphenylamino)-1-deoxy-D-ribulose 5-phosphate (R03509, EC 5.3.1.24). Catalysed by phosphoribosylanthranilate isomerase: trpF (GBP346_B1725).
Step 4: 1-(2-Carboxyphenylamino)-1-deoxy-D-ribulose 5-phosphate <=> Indoleglycerol phosphate. 1-(2-Carboxyphenylamino)-1-deoxy-D-ribulose 5-phosphate <=> Indoleglycerol phosphate + CO2 + H2O (R03508, EC 4.1.1.48). Catalysed by indole-3-glycerol phosphate synthase: trpC (GBP346_A3733).
Step 5: Indoleglycerol phosphate <=> L-Tryptophan. L-Serine + Indoleglycerol phosphate <=> L-Tryptophan + D-Glyceraldehyde 3-phosphate + H2O (R02722, EC 4.2.1.20). Catalysed by tryptophan synthase alpha chain: trpA (GBP346_B1722); tryptophan synthase beta chain: trpB (GBP346_B1724).

Reaction sequence 8
Step 1: Acetyl-CoA + Oxaloacetate <=> Citrate. Citrate + CoA <=> Acetyl-CoA + H2O + Oxaloacetate (R00351, EC 2.3.3.1, 2.3.3.5). Catalysed by citrate synthase: GBP346_A0868, gltA (GBP346_B1747); 2-methylcitrate synthase: GBP346_B2963.
Step 2: Citrate <=> cis-Aconitate. Citrate <=> cis-Aconitate + H2O (R01325, EC 4.2.1.3). Catalysed by aconitate hydratase A / 2-methylisocitrate dehydratase: acnA (GBP346_B1758).
Step 3: cis-Aconitate <=> Isocitrate. Isocitrate <=> cis-Aconitate + H2O (R01900, EC 4.2.1.3). Catalysed by aconitate hydratase A / 2-methylisocitrate dehydratase: acnA.
Step 4: Isocitrate <=> Glyoxylate. Isocitrate <=> Succinate + Glyoxylate (R00479, EC 4.1.3.1). Catalysed by isocitrate/methylisocitrate lyase: aceA (GBP346_A2594).
Step 5: Acetyl-CoA + Glyoxylate <=> (S)-Malate. (S)-Malate + CoA <=> Acetyl-CoA + H2O + Glyoxylate (R00472, EC 2.3.3.9). Catalysed by malate synthase: aceB (GBP346_A2599).
Step 6: (S)-Malate <=> Oxaloacetate. (S)-Malate + NAD+ <=> Oxaloacetate + NADH + H+ (R00342, EC 1.1.1.37). Catalysed by malate dehydrogenase: GBP346_B1754.

Reaction sequence 9
Step 1: L-Aspartate <=> 4-Phospho-L-aspartate. ATP + L-Aspartate <=> ADP + 4-Phospho-L-aspartate (R00480, EC 2.7.2.4). Catalysed by aspartate kinase: GBP346_A2661.
Step 2: 4-Phospho-L-aspartate <=> L-Aspartate 4-semialdehyde. L-Aspartate 4-semialdehyde + Orthophosphate + NADP+ <=> 4-Phospho-L-aspartate + NADPH + H+ (R02291, EC 1.2.1.11). Catalysed by aspartate-semialdehyde dehydrogenase: asd (GBP346_B1728).
Step 3: L-Aspartate 4-semialdehyde <=> L-Homoserine. L-Homoserine + NAD+ <=> L-Aspartate 4-semialdehyde + NADH + H+ (R01773, EC 1.1.1.3). Catalysed by homoserine dehydrogenase: GBP346_A2340. Alternatively: L-Homoserine + NADP+ <=> L-Aspartate 4-semialdehyde + NADPH + H+ (R01775, EC 1.1.1.3). Catalysed by homoserine dehydrogenase: GBP346_A2340.
Step 4: L-Homoserine <=> O-Phospho-L-homoserine. ATP + L-Homoserine <=> ADP + O-Phospho-L-homoserine (R01771, EC 2.7.1.39). Catalysed by homoserine kinase type II: thrB (GBP346_B1858).
Step 5: O-Phospho-L-homoserine <=> L-Threonine. O-Phospho-L-homoserine + H2O <=> L-Threonine + Orthophosphate (R01466, EC 4.2.3.1). Catalysed by threonine synthase: thrC (GBP346_A2339).

Reaction sequence 10
Step 1: L-Valine <=> 3-Methyl-2-oxobutanoic acid. Reaction R01214 (ilvE_1, ilvE_2), as in step 5 of reaction sequence 2.
Step 2: 3-Methyl-2-oxobutanoic acid <=> 2-Dehydropantoate. 5,10-Methylenetetrahydrofolate + 3-Methyl-2-oxobutanoic acid + H2O <=> Tetrahydrofolate + 2-Dehydropantoate (R01226, EC 2.1.2.11). Catalysed by 3-methyl-2-oxobutanoate hydroxymethyltransferase: panB (GBP346_A3452).
Step 3: 2-Dehydropantoate <=> (R)-Pantoate. (R)-Pantoate + NADP+ <=> 2-Dehydropantoate + NADPH + H+ (R02472, EC 1.1.1.169). Catalysed by 2-dehydropantoate 2-reductase: panE_1 (GBP346_A0816), panE_2 (GBP346_A0862), panE_3 (GBP346_A2442).
Step 4: New starting compound: L-Aspartate <=> beta-Alanine. L-Aspartate <=> beta-Alanine + CO2 (R00489, EC 4.1.1.11). Catalysed by aspartate 1-decarboxylase: panD (GBP346_A1041).
Step 5: (R)-Pantoate + beta-Alanine <=> Pantothenate. ATP + (R)-Pantoate + beta-Alanine <=> AMP + Diphosphate + Pantothenate (R02473, EC 6.3.2.1). Catalysed by pantoate--beta-alanine ligase: panC (GBP346_A1042).

Reaction sequence 11
Step 1: 3-Methyl-2-oxobutanoic acid + Acetyl-CoA <=> alpha-Isopropylmalate. alpha-Isopropylmalate + CoA <=> Acetyl-CoA + 3-Methyl-2-oxobutanoic acid + H2O (R01213, EC 2.3.3.13). Catalysed by 2-isopropylmalate synthase: GBP346_A0479, leuA (GBP346_A1302).
Step 2: alpha-Isopropylmalate <=> (2R,3S)-3-Isopropylmalate. alpha-Isopropylmalate <=> 2-Isopropylmaleate + H2O (R03968, EC 4.2.1.33). Catalysed by 3-isopropylmalate/(R)-2-methylmalate dehydratase large subunit: leuC (GBP346_B1732); 3-isopropylmalate/(R)-2-methylmalate dehydratase small subunit: leuD (GBP346_B1731). Then: (2R,3S)-3-Isopropylmalate <=> 2-Isopropylmaleate + H2O (R04001, EC 4.2.1.33). Catalysed by 3-isopropylmalate/(R)-2-methylmalate dehydratase large subunit: leuC; 3-isopropylmalate/(R)-2-methylmalate dehydratase small subunit: leuD.
Step 3: (2R,3S)-3-Isopropylmalate => 4-Methyl-2-oxopentanoate. (2R,3S)-3-Isopropylmalate + NAD+ <=> (2S)-2-Isopropyl-3-oxosuccinate + NADH + H+ (R04426, EC 1.1.1.85). Catalysed by 3-isopropylmalate dehydrogenase: leuB (GBP346_B1730). Then: 4-Methyl-2-oxopentanoate + CO2 <=> (2S)-2-Isopropyl-3-oxosuccinate (R01652). Non-enzymatic.

Reaction sequence 12
Step 1: L-Tryptophan <=> 7-Chloro-L-tryptophan. L-Tryptophan + FADH2 + Cl- + Oxygen + H+ <=> 7-Chloro-L-tryptophan + FAD + 2 H2O (R09570, EC 1.14.19.9). Catalysed by tryptophan 7-halogenase: GBP346_B2172.
Step 2: 7-Chloro-L-tryptophan <=> Monodechloroaminopyrrolnitrin. 7-Chloro-L-tryptophan + Oxygen <=> Monodechloroaminopyrrolnitrin + CO2 + 2 H2O (R11105). Catalysed by monodechloroaminopyrrolnitrin synthase: GBP346_B2173.
Step 3: Monodechloroaminopyrrolnitrin <=> Aminopyrrolnitrin. Monodechloroaminopyrrolnitrin + FADH2 + Cl- + Oxygen + H+ <=> Aminopyrrolnitrin + FAD + 2 H2O (R11106, EC 1.14.19.-). Catalysed by tetracycline 7-halogenase / FADH2 O2-dependent halogenase: GBP346_B2174.
Step 4: Aminopyrrolnitrin <=> Pyrrolnitrin. Aminopyrrolnitrin + 2 NADPH + 2 Oxygen + 2 H+ <=> Pyrrolnitrin + 2 NADP+ + 2 H2O (R11107, EC 1.14.13.-). Catalysed by aminopyrrolnitrin oxygenase: GBP346_B2175.

Reaction sequence 13
Step 1: D-Glucose 1-phosphate <=> dTDP-glucose. dTTP + D-Glucose 1-phosphate <=> Diphosphate + dTDP-glucose (R02328, EC 2.7.7.24). Catalysed by glucose-1-phosphate thymidylyltransferase: rfbA (GBP346_A3283).
Step 2: dTDP-glucose <=> dTDP-4-oxo-6-deoxy-D-glucose. dTDP-glucose <=> dTDP-4-oxo-6-deoxy-D-glucose + H2O (R06513, EC 4.2.1.46). Catalysed by dTDP-glucose 4,6-dehydratase: rfbB (GBP346_A3284).
Step 3: dTDP-4-oxo-6-deoxy-D-glucose <=> dTDP-4-dehydro-beta-L-rhamnose (R06514, EC 5.1.3.13). Catalysed by dTDP-4-dehydrorhamnose 3,5-epimerase: rfbC (GBP346_A3282).
Step 4: dTDP-4-dehydro-beta-L-rhamnose <=> dTDP-L-rhamnose. dTDP-L-rhamnose + NADP+ <=> dTDP-4-dehydro-beta-L-rhamnose + NADPH + H+ (R02777, EC 1.1.1.133). Catalysed by dTDP-4-dehydrorhamnose reductase: rfbD (GBP346_A3281).

Reaction sequence 14
Step 1: Chorismate <=> Prephenate (R01715, EC 5.4.99.5). Catalysed by chorismate mutase: GBP346_A3143; chorismate mutase / prephenate dehydratase: pheA (GBP346_A3065).
Step 2: Prephenate <=> Phenylpyruvate. Prephenate <=> Phenylpyruvate + H2O + CO2 (R01373, EC 4.2.1.51, 4.2.1.91). Catalysed by cyclohexadienyl dehydratase: GBP346_A4138; chorismate mutase / prephenate dehydratase: pheA.
Step 3: Phenylpyruvate <=> L-Phenylalanine. L-Phenylalanine + 2-Oxoglutarate <=> Phenylpyruvate + L-Glutamate (R00694, EC 2.6.1.57, 2.6.1.9). Catalysed by histidinol-phosphate aminotransferase: hisC_1, GBP346_A2039, hisC_2, GBP346_B0303; aromatic-amino-acid transaminase: GBP346_B0437, GBP346_B2451, GBP346_B3179.

Reaction sequence 15 (genes listed for only part of it)
Step 1: GTP <=> 2,5-Diamino-6-(5-phospho-D-ribosylamino)pyrimidin-4(3H)-one. GTP + 4 H2O <=> Formate + 2,5-Diamino-6-(5-phospho-D-ribosylamino)pyrimidin-4(3H)-one + 2 Orthophosphate (R00425, EC 3.5.4.25). Catalysed by GTP cyclohydrolase II: ribA (GBP346_B0549), GBP346_B0830; 3,4-dihydroxy 2-butanone 4-phosphate synthase / GTP cyclohydrolase II: ribBA (GBP346_A3206).
Step 2: 2,5-Diamino-6-(5-phospho-D-ribosylamino)pyrimidin-4(3H)-one <=> 5-Amino-6-(5'-phosphoribosylamino)uracil. 2,5-Diamino-6-(5-phospho-D-ribosylamino)pyrimidin-4(3H)-one + H2O <=> 5-Amino-6-(5'-phosphoribosylamino)uracil + Ammonia (R03459, EC 3.5.4.26). Catalysed by diaminohydroxyphosphoribosylaminopyrimidine deaminase / 5-amino-6-(5-phosphoribosylamino)uracil reductase: ribD_1 (GBP346_A3202), ribD_2 (GBP346_B0834).
Step 3: 5-Amino-6-(5'-phosphoribosylamino)uracil <=> 5-Amino-6-(5'-phospho-D-ribitylamino)uracil. 5-Amino-6-(5'-phospho-D-ribitylamino)uracil + NADP+ <=> 5-Amino-6-(5'-phosphoribosylamino)uracil + NADPH + H+ (R03458, EC 1.1.1.193). Catalysed by diaminohydroxyphosphoribosylaminopyrimidine deaminase / 5-amino-6-(5-phosphoribosylamino)uracil reductase: ribD_1, ribD_2.
Step 4: 5-Amino-6-(5'-phospho-D-ribitylamino)uracil <=> 5-Amino-6-(1-D-ribitylamino)uracil. Reaction R07280. No gene is listed for this step.
Step 5: New starting compound: D-Ribulose 5-phosphate <=> L-3,4-Dihydroxybutan-2-one 4-phosphate. D-Ribulose 5-phosphate <=> L-3,4-Dihydroxybutan-2-one 4-phosphate + Formate (R07281, EC 4.1.99.12). Catalysed by 3,4-dihydroxy 2-butanone 4-phosphate synthase: ribB (GBP346_A0645); 3,4-dihydroxy 2-butanone 4-phosphate synthase / GTP cyclohydrolase II: ribBA.
Step 6: 5-Amino-6-(1-D-ribitylamino)uracil + L-3,4-Dihydroxybutan-2-one 4-phosphate <=> 6,7-Dimethyl-8-(D-ribityl)lumazine. 5-Amino-6-(1-D-ribitylamino)uracil + L-3,4-Dihydroxybutan-2-one 4-phosphate <=> 6,7-Dimethyl-8-(D-ribityl)lumazine + 2 H2O + Orthophosphate (R04457, EC 2.5.1.78). Catalysed by 6,7-dimethyl-8-ribityllumazine synthase: ribH (GBP346_A3207).
Step 7: 6,7-Dimethyl-8-(D-ribityl)lumazine <=> Riboflavin. 2 6,7-Dimethyl-8-(D-ribityl)lumazine <=> Riboflavin + 5-Amino-6-(1-D-ribitylamino)uracil (R00066, EC 2.5.1.9). Catalysed by riboflavin synthase: ribE (GBP346_A3203).
Step 8: Riboflavin <=> FMN. ATP + Riboflavin <=> ADP + FMN (R00549, EC 2.7.1.26). Catalysed by riboflavin kinase / FMN adenylyltransferase: ribF (GBP346_A0897).
Step 9: FMN <=> FAD. ATP + FMN <=> Diphosphate + FAD (R00161, EC 2.7.7.2). Catalysed by riboflavin kinase / FMN adenylyltransferase: ribF.

Reaction sequence 16 (genes listed for only part of it)
Step 1: D-Glyceraldehyde 3-phosphate + Pyruvate <=> 1-Deoxy-D-xylulose 5-phosphate. Pyruvate + D-Glyceraldehyde 3-phosphate <=> 1-Deoxy-D-xylulose 5-phosphate + CO2 (R05636, EC 2.2.1.7). Catalysed by 1-deoxy-D-xylulose-5-phosphate synthase: dxs (GBP346_B1830).
Step 2: 1-Deoxy-D-xylulose 5-phosphate <=> 2-C-Methyl-D-erythritol 4-phosphate. 2-C-Methyl-D-erythritol 4-phosphate + NADP+ <=> 1-Deoxy-D-xylulose 5-phosphate + NADPH + H+ (R05688, EC 1.1.1.267). Catalysed by 1-deoxy-D-xylulose-5-phosphate reductoisomerase: dxr (GBP346_A2556).
Step 3: 2-C-Methyl-D-erythritol 4-phosphate <=> 4-(Cytidine 5'-diphospho)-2-C-methyl-D-erythritol. 2-C-Methyl-D-erythritol 4-phosphate + CTP <=> 4-(Cytidine 5'-diphospho)-2-C-methyl-D-erythritol + Diphosphate (R05633, EC 2.7.7.60). Catalysed by 2-C-methyl-D-erythritol 4-phosphate cytidylyltransferase: ispD (GBP346_A2470).
Step 4: 4-(Cytidine 5'-diphospho)-2-C-methyl-D-erythritol <=> 2-Phospho-4-(cytidine 5'-diphospho)-2-C-methyl-D-erythritol. 4-(Cytidine 5'-diphospho)-2-C-methyl-D-erythritol + ATP <=> 2-Phospho-4-(cytidine 5'-diphospho)-2-C-methyl-D-erythritol + ADP (R05634, EC 2.7.1.148). Catalysed by 4-diphosphocytidyl-2-C-methyl-D-erythritol kinase: ispE (GBP346_A0498).
Step 5: 2-Phospho-4-(cytidine 5'-diphospho)-2-C-methyl-D-erythritol <=> 2-C-Methyl-D-erythritol 2,4-cyclodiphosphate. 2-Phospho-4-(cytidine 5'-diphospho)-2-C-methyl-D-erythritol <=> 2-C-Methyl-D-erythritol 2,4-cyclodiphosphate + CMP (R05637, EC 4.6.1.12). Catalysed by 2-C-methyl-D-erythritol 2,4-cyclodiphosphate synthase: ispF (GBP346_A2469).
Step 6: 2-C-Methyl-D-erythritol 2,4-cyclodiphosphate <=> 1-Hydroxy-2-methyl-2-butenyl 4-diphosphate. 2-C-Methyl-D-erythritol 2,4-cyclodiphosphate + 2 Reduced ferredoxin <=> 1-Hydroxy-2-methyl-2-butenyl 4-diphosphate + H2O + 2 Oxidized ferredoxin (R08689, EC 1.17.7.1). Catalysed by (E)-4-hydroxy-3-methylbut-2-enyl-diphosphate synthase: ispG (GBP346_A2298). Alternatively: 1-Hydroxy-2-methyl-2-butenyl 4-diphosphate + H2O + Oxidized flavodoxin <=> 2-C-Methyl-D-erythritol 2,4-cyclodiphosphate + Reduced flavodoxin (R10859, EC 1.17.7.3). Catalysed by (E)-4-hydroxy-3-methylbut-2-enyl-diphosphate synthase: ispG.
Step 7: 1-Hydroxy-2-methyl-2-butenyl 4-diphosphate <=> Isopentenyl diphosphate. 1-Hydroxy-2-methyl-2-butenyl 4-diphosphate + 2 Reduced ferredoxin + 2 H+ <=> Isopentenyl diphosphate + 2 Oxidized ferredoxin + H2O (R05884, EC 1.17.7.4). Catalysed by 4-hydroxy-3-methylbut-2-en-1-yl diphosphate reductase: ispH_1 (GBP346_A0910), ispH_2 (GBP346_B2408).
Step 8: Isopentenyl diphosphate <=> Dimethylallyl diphosphate. Reaction R01123. No gene is listed for this step.

Reaction sequence 17
Step 1: L-Aspartate <=> 4-Phospho-L-aspartate. Reaction R00480 (GBP346_A2661), as in step 1 of reaction sequence 9.
Step 2: 4-Phospho-L-aspartate <=> L-Aspartate 4-semialdehyde. Reaction R02291 (asd), as in step 2 of reaction sequence 9.
Step 3: L-Aspartate 4-semialdehyde <=> (2S,4S)-4-Hydroxy-2,3,4,5-tetrahydrodipicolinate. L-Aspartate 4-semialdehyde + Pyruvate <=> (2S,4S)-4-Hydroxy-2,3,4,5-tetrahydrodipicolinate + H2O (R10147, EC 4.3.3.7). Catalysed by 4-hydroxy-tetrahydrodipicolinate synthase: dapA_1 (GBP346_A0289), GBP346_A0928, dapA_2 (GBP346_A2743).

The pathway described above: Biosynthesis of secondary metabolites - Burkholderia pseudomallei MSHR346
KEGG pathway bpr01110
Class: Pathway map
